glycerol degradation to butanol in Clostridium sp. HGF2
Subsystem of Generated by homology with MetaCyc database (JunGeng/Microbiota-D3), a genome-scale metabolic model of Clostridium sp. HGF2. It holds 6 reactions and 7 genes.

- D-glyceraldehyde 3-phosphate + NAD+ + phosphate <-> 3-phospho-D-glyceroyl-phosphate + NADH + H+ in the system. glyceraldehyde-3-phosphate dehydrogenase;NAD-dependent glyceraldehyde-3-phosphate dehydrogenase;NAD+-dependent glyceraldehyde-3-phosphate dehydrogenase;glyceraldehyde 3-phosphate dehydrogenase (EC 1.2.1.12), encoded by WP_008816593.1.
- ATP + 3-phospho-D-glycerate <-> ADP + 3-phospho-D-glyceroyl-phosphate in the system. phosphoglycerate kinase;3-phosphoglycerate kinase (EC 2.7.2.3), encoded by WP_009588173.1.
- 2-phospho-D-glycerate <-> 3-phospho-D-glycerate in the system. 2,3-bisphosphoglycerate-independent phosphoglycerate mutase;2,3-bisphosphoglycerate-dependent phosphoglycerate mutase;cofactor-independent phosphoglycerate mutase (EC 5.4.2.12), encoded by WP_008816197.1.
- 2-phospho-D-glycerate <-> phosphoenolpyruvate + H2O in the system. enolase;phosphoglycerate enolase;phosphopyruvate hydratase (EC 4.2.1.11), encoded by WP_002605972.1.
- ADP + phosphoenolpyruvate + H+ -> ATP + pyruvate in the system. pyruvate kinase (EC 2.7.1.40), encoded by WP_002608652.1 or WP_008817274.1.
- D-glyceraldehyde 3-phosphate <-> glycerone phosphate in the system. triose phosphate isomerase;D-glyceraldehyde-3-phosphate aldose-ketose-isomerase;triosephosphate isomerase;triose-phosphate isomerase (EC 5.3.1.1), encoded by WP_002607306.1.

Genes: WP_008816593.1, WP_008816197.1, WP_002605972.1, WP_002607306.1, WP_009588173.1, WP_002608652.1, WP_008817274.1